Cardiolipin Biosynthesis CL(14:0/i-15:0/18:2(9Z,11Z)/23:0) (SMP0203365)

Organism: Homo sapiens
Category: Metabolite Pathway / Metabolic

Description
Cardiolipin (CL) is an important component of the inner mitochondrial membrane where it constitutes about 20% of the total lipid composition. It is essential for the optimal function of numerous enzymes that are involved in mitochondrial energy metabolism (Wikipedia). Cardiolipin biosynthesis occurs mainly in the mitochondria, but there also exists an alternative synthesis route for CDP-diacylglycerol that takes place in the endoplasmic reticulum. This second route may supplement this pathway. All membrane-localized enzymes are coloured dark green in the image. First, dihydroxyacetone phosphate (or glycerone phosphate) from glycolysis is used by the cytosolic enzyme glycerol-3-phosphate dehydrogenase [NAD(+)] to synthesize sn-glycerol 3-phosphate. Second, the mitochondrial outer membrane enzyme glycerol-3-phosphate acyltransferase esterifies an acyl-group to the sn-1 position of sn-glycerol 3-phosphate to form 1-acyl-sn-glycerol 3-phosphate (lysophosphatidic acid or LPA). Third, the enzyme 1-acyl-sn-glycerol-3-phosphate acyltransferase converts LPA into phosphatidic acid (PA or 1,2-diacyl-sn-glycerol 3-phosphate) by esterifying an acyl-group to the sn-2 position of the glycerol backbone. PA is then transferred to the inner mitochondrial membrane to continue cardiolipin synthesis. Fourth, magnesium-dependent phosphatidate cytidylyltransferase catalyzes the conversion of PA into CDP-diacylglycerol. Fifth, CDP-diacylglycerol--glycerol-3-phosphate 3-phosphatidyltransferase synthesizes phosphatidylglycerophosphate (PGP). Sixth, phosphatidylglycerophosphatase and protein-tyrosine phosphatase dephosphorylates PGP to form phosphatidylglycerol (PG). Last, cardiolipin synthase catalyzes the synthesis of cardiolipin by transferring a phosphatidyl group from a second CDP-diacylglycerol to PG. It requires a divalent metal cation cofactor.

References
PMID 16678169, PMID 21173190, PMID 22409430, PMID 16460752, PMID 24549054, PMID 7772607, PMID 14702039, PMID 17974005